One subsystem of I49 (AGStecher/OMM12-Resource), a genome-scale metabolic model of Limosilactobacillus reuteri: 13 reactions and 7 genes.

1. ATP:D-glucose 6-phosphotransferase, EC 2.7.1.1, 2.7.1.2
   D-Glucose + ATP -> H+ + ADP + D-glucose-6-phosphate  (cytosol)
   Genes: QQR14488_1

2. D-glucose-6-phosphate aldose-ketose-isomerase, EC 5.3.1.9
   D-glucose-6-phosphate <-> D-fructose-6-phosphate  (cytosol)
   Genes: QQR15183_1

3. beta-D-Glucose 6-phosphate ketol-isomerase, EC 5.3.1.9
   beta-D-Glucose 6-phosphate <-> D-fructose-6-phosphate  (cytosol)
   Genes: QQR15183_1

4. alpha-D-Glucose 6-phosphate ketol-isomerase, EC 5.3.1.9
   D-glucose-6-phosphate <-> beta-D-Glucose 6-phosphate  (cytosol)
   Genes: QQR15183_1

5. D-glucosamine-6-phosphate aminohydrolase (ketol isomerizing), EC 3.5.99.6, 5.3.1.10
   H2O + D-Glucosamine phosphate -> NH3 + D-fructose-6-phosphate  (cytosol)
   Genes: QQR14660_1

6. ATP:beta-D-glucose 6-phosphotransferase, EC 2.7.1.1, 2.7.1.2
   ATP + beta-D-Glucose -> H+ + ADP + beta-D-Glucose 6-phosphate  (cytosol)
   Genes: QQR14488_1

7. Acetyl-CoA:D-glucosamine-6-phosphate N-acetyltransferase, EC 2.3.1.4
   Acetyl-CoA + D-Glucosamine phosphate -> H+ + CoA + N-Acetyl-D-glucosamine 6-phosphate  (cytosol)
   Genes: QQR14927_1

8. N-Acetyl-D-glucosamine 1-phosphate 1,6-phosphomutase, EC 5.4.2.3, 2.7.5.2
   N-Acetyl-D-glucosamine 6-phosphate <-> N-Acetyl-D-glucosamine1-phosphate  (cytosol)
   Genes: QQR15194_1

9. UTP:N-acetyl-alpha-D-glucosamine-1-phosphate uridylyltransferase, EC 2.7.7.23
   UTP + N-Acetyl-D-glucosamine1-phosphate <-> PPi + UDP-N-acetylglucosamine  (cytosol)
   Genes: QQR15383_1

10. UDP-N-acetyl-D-glucosamine 4-epimerase, EC 5.1.3.2
   UDP-N-acetylglucosamine <-> UDP-N-acetyl-D-galactosamine  (cytosol)
   Genes: QQR15265_1

11. D-glucosamine-6-phosphate aminohydrolase (ketol isomerizing), EC 3.5.99.6, 5.3.1.10
   H2O + D-Glucosamine phosphate -> NH3 + 6-O-phosphonato-beta-D-fructofuranose  (cytosol)
   Genes: QQR14660_1

12. alpha-D-Glucose 6-phosphate ketol-isomerase, EC 5.3.1.9
   6-O-phosphonato-alpha-D-glucopyranose <-> 6-O-phosphonato-beta-D-fructofuranose  (cytosol)
   Genes: QQR15183_1

13. ATP:alpha-D-glucose 6-phosphotransferase, EC 2.7.1.1, 2.7.1.2
   ATP + ALPHA-D-GLUCOSE -> H+ + ADP + 6-O-phosphonato-alpha-D-glucopyranose  (cytosol)
   Genes: QQR14488_1

Genes: QQR14488_1, QQR15383_1, QQR15265_1, QQR14660_1, QQR15183_1, QQR14927_1, QQR15194_1

Subsystem: UDP-N-acetyl-D-galactosamine biosynthesis II